One subsystem of 2702.521 (emmamglass/bacterialvaginosis_interactions), a genome-scale metabolic model of Gardnerella vaginalis: 38 reactions and 36 genes.
The model file names no subsystems; reactions are grouped by the subsystem or pathway that their identifiers have in BiGG, VMH, KEGG or MetaCyc, so a group may be only a fragment of its pathway.
Identifiers like gvg:HMPREF0421_20758 are KEGG genes, often of other species, which seem to stand in for this genome's matching genes.

reaction | equation | compartment | EC | gene rule | PMID
CARBPSYN-RXN | 2 ATP + L-Glutamine + H2CO3 + H2O => 2 ADP + L-Glutamate + Carbamoylphosphate + Phosphate + 2 H+ | cytosol | 6.3.5.5 | gvg:HMPREF0421_20758 or haxi:HAALTHF_04080n or gvg:HMPREF0421_20757 | -
ASPCARBTRANS-RXN | L-Aspartate + Carbamoylphosphate => Phosphate + H+ + N-Carbamoyl-L-aspartate | cytosol | 2.1.3.2 | gvg:HMPREF0421_20748 | -
Dihydroorotase | N-Carbamoyl-L-aspartate + H+ <=> H2O + S-Dihydroorotate | cytosol | 3.5.2.3 | gvg:HMPREF0421_20749 | -
(S)-Dihydroorotate:Nad+ Oxidoreductase | S-Dihydroorotate + NAD <=> Orotate + NADH + H+ | cytosol | 1.3.1.14, 1.3.3.2 | gvg:HMPREF0421_20752 or tsu:Tresu_2513 | -
(S)-dihydroorotate:quinone oxidoreductase | Chinone + S-Dihydroorotate <=> Quinol + Orotate | cytosol | 1.3.5.2 | gvh:HMPREF9231_1161 | -
OPRT | Orotidylic acid + PPi + H+ <=> PRPP + Orotate | cytosol | 2.4.2.10 | bla:BLA_0674 or gva:HMPREF0424_0921 | -
UMP diphosphorylase | Uracil + PRPP => PPi + H+ + UMP | cytosol | 2.4.2.9 | gvg:HMPREF0421_20089 | -
Ump Kinase | UMP + ATP + H+ <=> UDP + ADP | cytosol | 2.7.4.14, 2.7.4.22, 2.7.4.4 | oek:FFI11_013145 or gvg:HMPREF0421_20809 | -
Rxnqt-4150 | H2O + UMP => Phosphate + Uridine | cytosol | 3.1.3.5 | bih:BIP78_1623 or nmk:CHR53_23625 | -
Uridine:Phosphate Alpha-D-Ribosyltransferase | Uridine + Phosphate <=> Uracil + Ribose 1-phosphate | cytosol | 2.4.2.2, 2.4.2.3 | atm:ANT_25940 | -
deoxyuridine:orthophosphate 2-deoxy-D-ribosyltransferase | Deoxyuridine + Phosphate <=> Uracil + deoxyribose-1-phosphate | cytosol | 2.4.2.1, 2.4.2.23, 2.4.2.3 | atm:ANT_25940 | -
dTTP:uridine 5'-phosphotransferase | Uridine + TTP <=> H+ + UMP + dTDP | cytosol | 2.7.1.48 | - | -
dUTP:uridine 5'-phosphotransferase | Uridine + dUTP <=> H+ + UMP + dUDP | cytosol | 2.7.1.48 | - | -
2'-Deoxyuridine 5'-diphosphate:oxidized-thioredoxin | UDP + trdrd <=> dUDP + H2O + trdox | cytosol | 1.17.4.1 | jpo:G7058_09485 or gvg:HMPREF0421_21333 or mev:Metev_0772 or gvh:HMPREF9231_0189 | -
ATP:dUMP phosphotransferase | ATP + H+ + dUMP <=> ADP + dUDP | cytosol | 2.7.4.4, 2.7.4.9 | gvh:HMPREF9231_1283 | -
Thioredoxin Reductase (Nadph) | trdox + NADPH + H+ <=> trdrd + NADP | cytosol | 1.6.4.5, 1.8.1.9 | tsm:ASU32_13775 or psyh:D0S48_18060 or gvg:HMPREF0421_20118 or cmr:Cycma_1744 | -
2'-Deoxycytidine diphosphate:oxidized-thioredoxin 2'-oxidoreductase | CDP + trdrd <=> H2O + dCDP + trdox | cytosol | 1.17.4.1 | jpo:G7058_09485 or gvg:HMPREF0421_21333 or mev:Metev_0772 or gvh:HMPREF9231_0189 | -
Cytidylate Kinase | dCMP + ATP + H+ <=> dCDP + ADP | cytosol | 2.7.4.14, 2.7.4.25 | oek:FFI11_013145 | -
Thymidylate Kinase | ATP + H+ + dTMP <=> dTDP + ADP | cytosol | 2.7.4.12, 2.7.4.13, 2.7.4.9 | gvh:HMPREF9231_1283 | -
Cytidylate Kinase | CMP + ATP + H+ <=> CDP + ADP | cytosol | 2.7.4.14, 2.7.4.25 | oek:FFI11_013145 | -
ODCase | H+ + Orotidylic acid => CO2 + UMP | cytosol | 4.1.1.23 | gvg:HMPREF0421_20759 or gvg:HMPREF0421_20750 | -
5'-Nucleotidase (Dcmp) | H2O + dCMP => Deoxycytidine + Phosphate | cytosol | 3.1.3.-, 3.1.3.5 | bih:BIP78_1623 or nmk:CHR53_23625 | -
Cytidine-5'-Monophosphate Phosphohydrolase | H2O + CMP => Cytidine + Phosphate | cytosol | 3.1.3.5, 3.1.3.91 | bih:BIP78_1623 or nmk:CHR53_23625 | -
Cytidine-5'-Monophosphate Phosphoribohydrolase | H2O + CMP <=> Cytosine + alpha-D-Ribose 5-phosphate | cytosol | 3.2.2.10 | prag:EKN56_03970 | -
ATP:pseudouridine 5'-phosphotransferase | Pseudouridine + ATP <=> Pseudouridine 5'-phosphate + ADP + H+ | cytosol | 2.7.1.83 | gvg:HMPREF0421_21148 | -
Dctp Deaminase | dCTP + H2O + H+ <=> NH3 + dUTP | cytosol | 3.5.4.13 | gvh:HMPREF9231_0072 | -
Dutp Pyrophosphatase | dUTP + H2O => dUMP + PPi + 2 H+ | cytosol | 3.6.1.19, 3.6.1.23 | cst:CLOST_0588 or gvh:HMPREF9231_1158 or gvg:HMPREF0421_20624 | -
5'-Nucleotidase (Dump) | H2O + dUMP => Phosphate + Deoxyuridine | cytosol | 3.1.3.5 | bih:BIP78_1623 or nmk:CHR53_23625 | -
5,10-Methylenetetrahydrofolate:dUMP C-methyltransferase | 5-10-Methylenetetrahydrofolate + dUMP => dTMP + Dihydrofolate | cytosol | 2.1.1.45 | gvg:HMPREF0421_20547 | -
5'-nucleotidase (dTMP) | dTMP + H2O => Thymidine + Phosphate | cytosol | 3.1.3.35, 3.1.3.5 | bih:BIP78_1623 or nmk:CHR53_23625 | -
P1,P4-Bis(5'-Uridyl)-Tetraphosphate Uridylohydrolase | UppppU + H2O => UTP + H+ + UMP | cytosol | 3.6.1.17 | pas:Pars_2202 | -
CTP synthase | H2O + ATP + L-Glutamine + UTP => CTP + ADP + Phosphate + L-Glutamate + 2 H+ | cytosol | 6.3.4.2 | gvg:HMPREF0421_21084 | -
CTP aminohydrolase | H2O + CTP + H+ <=> NH3 + UTP | cytosol | 3.5.4.13 | gvh:HMPREF9231_0072 | -
Utp:Ammonia Ligase (Adp-Forming) | ATP + NH3 + UTP => ADP + Phosphate + CTP + 2 H+ | cytosol | 6.3.4.2 | gvg:HMPREF0421_21084 | -
2',3'-Cyclic UMP 3'-nucleotidohydrolase | 2',3'-Cyclic UMP + H2O <=> 3'-UMP + H+ | cytosol | 3.1.4.16 | nmk:CHR53_23625 | -
3'-nucleotidase (3'-UMP) | H2O + 3'-UMP => Phosphate + Uridine | cytosol | 3.1.3.6 | nmk:CHR53_23625 | -
2',3'-Cyclic CMP 3'-nucleotidohydrolase | 2',3'-Cyclic CMP + H2O <=> 3'-CMP + H+ | cytosol | 3.1.4.16 | nmk:CHR53_23625 | -
3'-nucleotidase (3'-cMP) | H2O + 3'-CMP => Phosphate + Cytidine | cytosol | 3.1.3.6 | nmk:CHR53_23625 | -

Subsystem: Pyrimidine metabolism